AGORA2 Streptococcus mitis SK1080: Zeatin biosynthesis
Organism: Streptococcus mitis SK1080
3 reactions and 3 genes.

1. 2-Isopentenyl-diphosphate:ATP delta2-isopentenyltransferase
   ATP + Dimethylallyl diphosphate + H+ ⇌ Isopentenyladenosine-5-triphosphate + Diphosphate  (cytosol)
   Genes: HMPREF9957_RS08625 or WP_000240969.1

2. O-Acetyl-L-serine acetate-lyase (adding N6-substituted adenine)
   O-Acetyl-L-serine + trans-Zeatin ⇌ Acetate + H+ + Lupinate  (cytosol)
   Genes: KK076_RS02690

3. 2-Isopentenyl-diphosphate:ADP delta2-isopentenyltransferase
   ADP + Dimethylallyl diphosphate + H+ ⇌ Isopnetenyladenosine-5-diphosphate + Diphosphate  (cytosol)
   Genes: WP_000240969.1 or HMPREF9957_RS08625